Glycerophospholipid metabolism in Escherichia coli MP021566 1 (part 2 of 2)
Subsystem of AGORA2 Escherichia coli MP021566 1, a genome-scale metabolic model of Escherichia coli MP021566 1, version 2.01. It holds 205 reactions and 70 genes.

106. isotetradecanoyl-1-acylglycerol-3-phosphate O-acyltransferase (ACOAAGPATI14), EC 2.3.1.51
   1-isotetradecanoyl-sn-glycerol 3-phosphate (12-methyl-tridecanoyl, iso-C14) + fa1coa,Iso-C14:0 CoA Isotetradecanoyl-CoA => CoA + H+ + 1,2-diisotetradecanoyl-sn-glycerol 3-phosphate (12-methyl-tridecanoyl, iso-C14)  (cytosol)
   Genes: WP_000965722.1 or ECMP0215661_RS05265

107. isotetradecanoyl-phosphatidate cytidylyltransferase (DASYNI14), EC 2.7.7.41
   CTP + H+ + 1,2-diisotetradecanoyl-sn-glycerol 3-phosphate (12-methyl-tridecanoyl, iso-C14) => CDP-1,2-diisotetradecanoylglycerol (12-methyl-tridecanoyl, iso-C14) + Diphosphate  (cytosol)
   Genes: ECMP0215661_RS19900 or WP_032285089.1

108. isotetradecanoyl-CDPdiacylglycerolsn-glycerol-3-phosphate 3-phosphatidyltransferase (PGSAI14), EC 2.7.8.5
   CDP-1,2-diisotetradecanoylglycerol (12-methyl-tridecanoyl, iso-C14) + Glycerol 3-phosphate => CMP + H+ + Phosphatidylglycerophosphate (12-methyltridecanoyl, iso-C14)  (cytosol)
   Genes: WP_001160187.1 or ECMP0215661_RS10865

109. isotetradecanoyl-Phosphatidylglycerophosphate phosphohydrolase (PGPPI14), EC 3.1.3.27
   H2O + Phosphatidylglycerophosphate (12-methyltridecanoyl, iso-C14) => Phosphatidylglycerol (12-methyltridecanoyl, iso-C14) + phosphate  (cytosol)
   Genes: (ECMP0215661_RS18700 or WP_000154068.1) or (WP_001256538.1 or ECMP0215661_RS14330)

110. isotetradecanoyl-CDPdiacylglycerol-serine O-phosphatidyltransferase (PSSAI14), EC 2.7.8.8
   CDP-1,2-diisotetradecanoylglycerol (12-methyl-tridecanoyl, iso-C14) + L-serine => CMP + H+ + Phosphatidylserine (12-methyl-tridecanoyl, iso-C14)  (cytosol)
   Genes: ECMP0215661_RS07595

111. isotetradecanoyl-phosphatidylserine decarboxylase (PSDI14), EC 4.1.1.65
   H+ + Phosphatidylserine (12-methyl-tridecanoyl, iso-C14) => CO2 + Phosphatidylethanolamine (12-methyl-tridecanoyl, iso-C14)  (cytosol)
   Genes: ECMP0215661_RS21685

112. isopentadecanoyl-glycerol-3-phosphate O-acyltransferase (G3PATI15), EC 2.3.1.15
   Glycerol 3-phosphate + H+ + fa3coa,Iso-C15:0 CoA Isopentadecanoyl-CoA => 1-isopentadecanoyl-sn-glycerol 3-phosphate (13-methyl-tetradecanoyl, iso-C15) + CoA  (cytosol)
   Genes: (ECMP0215661_RS22435 or WP_001272796.1) or (ECMP0215661_RS05095 and ECMP0215661_RS15295)

113. isopentadecanoyl-1-acylglycerol-3-phosphate O-acyltransferase (ACOAAGPATI15), EC 2.3.1.51
   1-isopentadecanoyl-sn-glycerol 3-phosphate (13-methyl-tetradecanoyl, iso-C15) + fa3coa,Iso-C15:0 CoA Isopentadecanoyl-CoA => CoA + H+ + 1,2-diisopentadecanoyl-sn-glycerol 3-phosphate (13-methyl-tetradecanoyl, iso-C15)  (cytosol)
   Genes: ECMP0215661_RS05265 or WP_000965722.1

114. isopentadecanoyl-phosphatidate cytidylyltransferase (DASYNI15), EC 2.7.7.41
   CTP + H+ + 1,2-diisopentadecanoyl-sn-glycerol 3-phosphate (13-methyl-tetradecanoyl, iso-C15) => CDP-1,2-diisopentadecanoylglycerol (13-methyl-tetradecanoyl, iso-C15) + Diphosphate  (cytosol)
   Genes: ECMP0215661_RS19900 or WP_032285089.1

115. isopentadecanoyl-CDPdiacylglycerolsn-glycerol-3-phosphate 3-phosphatidyltransferase (PGSAI15), EC 2.7.8.5
   CDP-1,2-diisopentadecanoylglycerol (13-methyl-tetradecanoyl, iso-C15) + Glycerol 3-phosphate => CMP + H+ + Phosphatidylglycerophosphate (13-methyltetradecanoyl, iso-C15)  (cytosol)
   Genes: WP_001160187.1 or ECMP0215661_RS10865

116. isopentadecanoyl-Phosphatidylglycerophosphate phosphohydrolase (PGPPI15), EC 3.1.3.27
   H2O + Phosphatidylglycerophosphate (13-methyltetradecanoyl, iso-C15) => Phosphatidylglycerol (13-methyltetradecanoyl, iso-C15) + phosphate  (cytosol)
   Genes: (ECMP0215661_RS18700 or WP_000154068.1) or (WP_001256538.1 or ECMP0215661_RS14330)

117. isopentadecanoyl-CDPdiacylglycerol-serine O-phosphatidyltransferase (PSSAI15), EC 2.7.8.8
   CDP-1,2-diisopentadecanoylglycerol (13-methyl-tetradecanoyl, iso-C15) + L-serine => CMP + H+ + Phosphatidylserine (13-methyl-tetradecanoyl, iso-C15)  (cytosol)
   Genes: ECMP0215661_RS07595

118. isopentadecanoyl-phosphatidylserine decarboxylase (PSDI15), EC 4.1.1.65
   H+ + Phosphatidylserine (13-methyl-tetradecanoyl, iso-C15) => CO2 + Phosphatidylethanolamine (13-methyl-tetradecanoyl, iso-C15)  (cytosol)
   Genes: ECMP0215661_RS21685

119. isohexadecanoyl-glycerol-3-phosphate O-acyltransferase (G3PATI16), EC 2.3.1.15
   Glycerol 3-phosphate + H+ + fa6coa,Iso-C16:0 CoA Isohexadecanoyl-CoA => 1-isohexadecanoyl-sn-glycerol 3-phosphate (14-methyl-pentadecanoyl, iso-C16) + CoA  (cytosol)
   Genes: (ECMP0215661_RS22435 or WP_001272796.1) or (ECMP0215661_RS15295 and ECMP0215661_RS05095)

120. isohexadecanoyl-1-acylglycerol-3-phosphate O-acyltransferase (ACOAAGPATI16), EC 2.3.1.51
   1-isohexadecanoyl-sn-glycerol 3-phosphate (14-methyl-pentadecanoyl, iso-C16) + fa6coa,Iso-C16:0 CoA Isohexadecanoyl-CoA => CoA + H+ + 1,2-diisohexadecanoyl-sn-glycerol 3-phosphate (14-methyl-pentadecanoyl, iso-C16)  (cytosol)
   Genes: ECMP0215661_RS05265 or WP_000965722.1

121. isohexadecanoyl-phosphatidate cytidylyltransferase (DASYNI16), EC 2.7.7.41
   CTP + H+ + 1,2-diisohexadecanoyl-sn-glycerol 3-phosphate (14-methyl-pentadecanoyl, iso-C16) => CDP-1,2-diisohexadecanoylglycerol (14-methyl-pentadecanoyl, iso-C16) + Diphosphate  (cytosol)
   Genes: ECMP0215661_RS19900 or WP_032285089.1

122. isohexadecanoyl-CDPdiacylglycerolsn-glycerol-3-phosphate 3-phosphatidyltransferase (PGSAI16), EC 2.7.8.5
   CDP-1,2-diisohexadecanoylglycerol (14-methyl-pentadecanoyl, iso-C16) + Glycerol 3-phosphate => CMP + H+ + Phosphatidylglycerophosphate (14-methylpentadecanoyl, iso-C16)  (cytosol)
   Genes: WP_001160187.1 or ECMP0215661_RS10865

123. isohexadecanoyl-Phosphatidylglycerophosphate phosphohydrolase (PGPPI16), EC 3.1.3.27
   H2O + Phosphatidylglycerophosphate (14-methylpentadecanoyl, iso-C16) => Phosphatidylglycerol (14-methylpentadecanoyl, iso-C16) + phosphate  (cytosol)
   Genes: (WP_000154068.1 or ECMP0215661_RS18700) or (WP_001256538.1 or ECMP0215661_RS14330)

124. isohexadecanoyl-CDPdiacylglycerol-serine O-phosphatidyltransferase (PSSAI16), EC 2.7.8.8
   CDP-1,2-diisohexadecanoylglycerol (14-methyl-pentadecanoyl, iso-C16) + L-serine => CMP + H+ + Phosphatidylserine (14-methyl-pentadecanoyl, iso-C16)  (cytosol)
   Genes: ECMP0215661_RS07595

125. isohexadecanoyl-phosphatidylserine decarboxylase (PSDI16), EC 4.1.1.65
   H+ + Phosphatidylserine (14-methyl-pentadecanoyl, iso-C16) => CO2 + Phosphatidylethanolamine (14-methyl-pentadecanoyl, iso-C16)  (cytosol)
   Genes: ECMP0215661_RS21685

126. isoheptadecanoyl-glycerol-3-phosphate O-acyltransferase (G3PATI17), EC 2.3.1.15
   Glycerol 3-phosphate + fa11coa, Iso-C17:0 CoA Isoheptadecanoyl-CoA => 1-isoheptadecanoyl-sn-glycerol 3-phosphate (15-methyl-hexadecanoyl, iso-C17) + CoA  (cytosol)
   Genes: (ECMP0215661_RS22435 or WP_001272796.1) or (ECMP0215661_RS15295 and ECMP0215661_RS05095)

127. isoheptadecanoyl-1-acylglycerol-3-phosphate O-acyltransferase (ACOAAGPATI17), EC 2.3.1.51
   1-isoheptadecanoyl-sn-glycerol 3-phosphate (15-methyl-hexadecanoyl, iso-C17) + fa11coa, Iso-C17:0 CoA Isoheptadecanoyl-CoA => CoA + 1,2-diisoheptadecanoyl-sn-glycerol 3-phosphate (15-methyl-hexadecanoyl, iso-C17)  (cytosol)
   Genes: WP_000965722.1 or ECMP0215661_RS05265

128. isoheptadecanoyl-phosphatidate cytidylyltransferase (DASYNI17), EC 2.7.7.41
   CTP + H+ + 1,2-diisoheptadecanoyl-sn-glycerol 3-phosphate (15-methyl-hexadecanoyl, iso-C17) => CDP-1,2-diisoheptadecanoylglycerol (15-methyl-hexadecanoyl, iso-C17) + Diphosphate  (cytosol)
   Genes: ECMP0215661_RS19900 or WP_032285089.1

129. isoheptadecanoyl-CDPdiacylglycerolsn-glycerol-3-phosphate 3-phosphatidyltransferase (PGSAI17), EC 2.7.8.5
   CDP-1,2-diisoheptadecanoylglycerol (15-methyl-hexadecanoyl, iso-C17) + Glycerol 3-phosphate => CMP + H+ + Phosphatidylglycerophosphate (15-methyl-hexadecanoyl, iso-C17)  (cytosol)
   Genes: ECMP0215661_RS10865 or WP_001160187.1

130. isoheptadecanoyl-Phosphatidylglycerophosphate phosphohydrolase (PGPPI17), EC 3.1.3.27
   H2O + Phosphatidylglycerophosphate (15-methyl-hexadecanoyl, iso-C17) => Phosphatidylglycerol (15-methyl-hexadecanoyl, iso-C17) + phosphate  (cytosol)
   Genes: (ECMP0215661_RS18700 or WP_000154068.1) or (WP_001256538.1 or ECMP0215661_RS14330)

131. isoheptadecanoyl-CDPdiacylglycerol-serine O-phosphatidyltransferase (PSSAI17), EC 2.7.8.8
   CDP-1,2-diisoheptadecanoylglycerol (15-methyl-hexadecanoyl, iso-C17) + L-serine => CMP + H+ + Phosphatidylserine (15-methyl-hexadecanoyl, iso-C17)  (cytosol)
   Genes: ECMP0215661_RS07595

132. isoheptadecanoyl-phosphatidylserine decarboxylase (PSDI17), EC 4.1.1.65
   H+ + Phosphatidylserine (15-methyl-hexadecanoyl, iso-C17) => CO2 + Phosphatidylethanolamine (15-methyl-hexadecanoyl, iso-C17)  (cytosol)
   Genes: ECMP0215661_RS21685

133. glycerol-3-phosphate cytidylyltransferase (G3PCT), EC 2.7.7.39
   CTP + Glycerol 3-phosphate + H+ => CDPglycerol + Diphosphate  (cytosol)
   Genes: WP_000859525.1 or ECMP0215661_RS19505

134. Glycerol-3-Phosphate Dehydrogenase (NAD) (G3PD1), EC 1.1.1.94
   Glycerol 3-phosphate + NAD+ <=> Dihydroxyacetone phosphate + H+ + NADH  (cytosol)
   Genes: ECMP0215661_RS02615 or ECMP0215661_RS02615

135. Alkaline Phosphatase (ALKP), EC 3.1.3.1
   Dihydroxyacetone phosphate + H2O => glycerone + phosphate  (cytosol)
   Genes: WP_001351635.1 or ECMP0215661_RS18865

136. Acyl-CoA:glycerone-phosphate O-acyltransferase (GPOAT)
   Acyl coenzyme A + Dihydroxyacetone phosphate <=> 1-acylglycerone 3-phosphate(2-) + CoA + H+  (cytosol)
   Genes: WP_001122777.1 or ECMP0215661_RS22580

137. glycerol-3-phosphate dehydrogenase (NADP) (G3PD2), EC 1.1.1.94
   Glycerol 3-phosphate + NADP+ => Dihydroxyacetone phosphate + H+ + NADPH  (cytosol)
   Genes: ECMP0215661_RS02615 or ECMP0215661_RS02615

138. glycerol-3-phosphate dehydrogenase (ubiquinone-8) (G3PD5), EC 1.1.99.5
   Glycerol 3-phosphate + Ubiquinone-8 => Dihydroxyacetone phosphate + Ubiquinol-8  (cytosol)
   Genes: (ECMP0215661_RS03570 or WP_000448136.1) or ((ECMP0215661_RS09200 or WP_001209928.1) and (WP_000857257.1 or ECMP0215661_RS09205))

139. glycerol-3-phosphate dehydrogenase (menaquinone-8) (G3PD6), EC 1.1.99.5
   Glycerol 3-phosphate + Menaquinone 8 => Dihydroxyacetone phosphate + Menaquinol 8  (cytosol)
   Genes: (WP_000448136.1 or ECMP0215661_RS03570) or ((ECMP0215661_RS09205 or WP_000857257.1) and (WP_001209928.1 or ECMP0215661_RS09200))

140. glycerol-3-phosphate dehydrogenase (demethylmenaquinone-8) (G3PD7), EC 1.1.99.5
   2-Demethylmenaquinone 8 + Glycerol 3-phosphate => 2-Demethylmenaquinol 8 + Dihydroxyacetone phosphate  (cytosol)
   Genes: (ECMP0215661_RS03570 or WP_000448136.1) or ((WP_001209928.1 or ECMP0215661_RS09200) and (ECMP0215661_RS09205 or WP_000857257.1))

141. glycerol 3 phosphate dehydrogenase FAD irreversible (G3PD8i)
   FAD + Glycerol 3-phosphate => Dihydroxyacetone phosphate + FADH2  (cytosol)
   Genes: (ECMP0215661_RS09200 or WP_001209928.1) or (ECMP0215661_RS03570 or WP_000448136.1) or (ECMP0215661_RS09205 or WP_000857257.1)

142. Phosphatidylserine syntase (n-C14:0) (PSSA140), EC 2.7.8.8
   CDP-1,2-ditetradecanoylglycerol + L-serine => CMP + H+ + phosphatidylserine (ditetradecanoyl, n-C14:0)  (cytosol)
   Genes: ECMP0215661_RS07595

143. Phosphatidylserine decarboxylase (n-C14:0) (PSD140), EC 4.1.1.65
   H+ + phosphatidylserine (ditetradecanoyl, n-C14:0) => CO2 + phosphatidylethanolamine (ditetradecanoyl, n-C14:0)  (cytosol)
   Genes: ECMP0215661_RS21685

144. N-Acyl-L-amino-acid amidohydrolase (ALAAH)
   N-Acyl-L-amino acid + H2O <=> R total + H+ + L-2-Amino acid  (cytosol)
   Genes: WP_001277801.1

145. 6-carboxyhexanoate-CoA ligase (CHCOAL), EC 6.2.1.14
   ATP + CoA + Pimelate => AMP + Pimeloyl-CoA + Diphosphate  (cytosol)

146. diacylglycerol kinase (n-C12:0) (DAGK120), EC 2.7.1.107
   1,2-Diacyl-sn-glycerol (didodecanoyl, n-C12:0) + ATP => ADP + H+ + 1,2-didodecanoyl-sn-glycerol 3-phosphate  (cytosol)
   Genes: WP_000002907.1 or ECMP0215661_RS22430

147. diacylglycerol kinase (n-C14:0) (DAGK140), EC 2.7.1.107
   1,2-Diacyl-sn-glycerol (ditetradecanoyl, n-C14:0) + ATP => ADP + H+ + 1,2-ditetradecanoyl-sn-glycerol 3-phosphate  (cytosol)
   Genes: ECMP0215661_RS22430 or WP_000002907.1

148. diacylglycerol kinase (n-C14:1) (DAGK141), EC 2.7.1.107
   1,2-Diacyl-sn-glycerol (ditetradec-7-enoyl, n-C14:1) + ATP => ADP + H+ + 1,2-ditetradec-7-enoyl-sn-glycerol 3-phosphate  (cytosol)
   Genes: ECMP0215661_RS22430 or WP_000002907.1

149. diacylglycerol kinase (n-C16:0) (DAGK160), EC 2.7.1.107
   1,2-Diacyl-sn-glycerol (dihexadecanoyl, n-C16:0) + ATP => ADP + H+ + 1,2-dihexadecanoyl-sn-glycerol 3-phosphate  (cytosol)
   Genes: WP_000002907.1 or ECMP0215661_RS22430

150. diacylglycerol kinase (n-C16:1) (DAGK161), EC 2.7.1.107
   1,2-Diacyl-sn-glycerol (dihexadec-9-enoyl, n-C16:1) + ATP => ADP + H+ + 1,2-dihexadec-9-enoyl-sn-glycerol 3-phosphate  (cytosol)
   Genes: ECMP0215661_RS22430 or WP_000002907.1

151. diacylglycerol kinase (n-C18:0) (DAGK180), EC 2.7.1.107
   1,2-Diacyl-sn-glycerol (dioctadecanoyl, n-C18:0) + ATP => ADP + H+ + 1,2-dioctadecanoyl-sn-glycerol 3-phosphate  (cytosol)
   Genes: ECMP0215661_RS22430 or WP_000002907.1

152. diacylglycerol kinase (n-C18:1) (DAGK181), EC 2.7.1.107
   1,2-Diacyl-sn-glycerol (dioctadec-11-enoyl, n-C18:1) + ATP => ADP + H+ + 1,2-dioctadec-11-enoyl-sn-glycerol 3-phosphate  (cytosol)
   Genes: WP_000002907.1 or ECMP0215661_RS22430

153. Ethanolamine-Phosphate Cytidylyltransferase (EPCTX), EC 2.7.7.14
   (2-Aminoethyl)phosphonate + CTP + H+ => CMP-2-aminoethylphosphonate + Diphosphate  (cytosol)
   Genes: ECMP0215661_RS17665

154. Glycerophosphodiester Phosphodiesterase (Glycerophosphocholine) (GPDDA1), EC 3.1.4.2, 3.1.4.46
   sn-Glycero-3-phosphocholine + H2O => Choline + Glycerol 3-phosphate + H+  (cytosol)
   Genes: (ECMP0215661_RS03475 or WP_000073599.1 or WP_000779105.1) or ECMP0215661_RS09215

155. Choline dehydrogenase (NADP) (CHOLDH)
   Choline + NADP+ <=> betaine aldehyde + H+ + NADPH  (cytosol)
   Genes: ECMP0215661_RS13645 or WP_001058802.1 or WP_000737356.1 or ECMP0215661_RS21170 or ECMP0215661_RS14525 or WP_000061766.1

156. Phosphatidylcholine:Sterol O-Acyltransferase (HMR_0634), EC 2.3.1.43
   cholesterol + Phosphatidylcholine => lysophosphatidylcholine + cholesterol ester  (cytosol)
   Genes: WP_000118826.1 or ECMP0215661_RS16875

157. Lysolecithin 2,3-acylmutase (LPCHOL23AM)
   2-Acyl-Sn-Glycero-3-Phosphocholine <=> lysophosphatidylcholine  (cytosol)
   Genes: WP_000071134.1 or ECMP0215661_RS04530

158. anteisoheptadecanoyl-Diacylglycerol kinase (IAHDGK), EC 2.7.1.107
   1,2-Dianteisoheptadecanoyl-sn-glycerol + ATP => ADP + H+ + 1,2-dianteisoheptadecanoyl-sn-glycerol 3-phosphate (14-methyl-hexadecanoyl, anteiso-C17)  (cytosol)
   Genes: WP_000002907.1 or ECMP0215661_RS22430

159. anteisopentadecanoyl-Diacylglycerol kinase (IAPDGK), EC 2.7.1.107
   1,2-Dianteisopentadecanoyl-sn-glycerol + ATP => ADP + H+ + 1,2-dianteisopentadecanoyl-sn-glycerol 3-phosphate (12-methyl-tetradecanoyl, anteiso-C15)  (cytosol)
   Genes: WP_000002907.1 or ECMP0215661_RS22430

160. isoheptadecanoyl-Diacylglycerol kinase (IHDGK), EC 2.7.1.107
   1,2-Diisoheptadecanoyl-sn-glycerol + ATP => ADP + H+ + 1,2-diisoheptadecanoyl-sn-glycerol 3-phosphate (15-methyl-hexadecanoyl, iso-C17)  (cytosol)
   Genes: WP_000002907.1 or ECMP0215661_RS22430

161. isohexadecanoyl-Diacylglycerol kinase (IHXDGK), EC 2.7.1.107
   1,2-Diisohexadecanoyl-sn-glycerol + ATP => ADP + H+ + 1,2-diisohexadecanoyl-sn-glycerol 3-phosphate (14-methyl-pentadecanoyl, iso-C16)  (cytosol)
   Genes: WP_000002907.1 or ECMP0215661_RS22430

162. isopentadecanoyl-Diacylglycerol kinase (IPDGK), EC 2.7.1.107
   1,2-Diisopentadecanoyl-sn-glycerol + ATP => ADP + H+ + 1,2-diisopentadecanoyl-sn-glycerol 3-phosphate (13-methyl-tetradecanoyl, iso-C15)  (cytosol)
   Genes: WP_000002907.1 or ECMP0215661_RS22430

163. isotetradecanoyl-Diacylglycerol kinase (ITDGK), EC 2.7.1.107
   1,2-Diisotetradecanoyl-sn-glycerol + ATP => ADP + H+ + 1,2-diisotetradecanoyl-sn-glycerol 3-phosphate (12-methyl-tridecanoyl, iso-C14)  (cytosol)
   Genes: WP_000002907.1 or ECMP0215661_RS22430

164. Lysophospholipase L1 (2-acylglycerophosphoethanolamine, n-C12:0) (LPLIPAL1E120), EC 3.1.1.5
   1-Acyl-sn-glycero-3-phosphoethanolamine (n-C12:0) + H2O => laurate + sn-Glycero-3-phosphoethanolamine + H+  (cytosol)
   Genes: WP_000431841.1 or (WP_000487640.1 or ECMP0215661_RS01260)

165. Glycerophosphodiester phosphodiesterase (Glycerophosphoethanolamine) (GPDDA2), EC 3.1.4.46
   sn-Glycero-3-phosphoethanolamine + H2O => Ethanolamine + Glycerol 3-phosphate + H+  (cytosol)
   Genes: (WP_000779105.1 or ECMP0215661_RS03475 or WP_000073599.1) or ECMP0215661_RS09215

166. Lysophospholipase L1 (2-acylglycerophosphoethanolamine, n-C14:0) (LPLIPAL1E140), EC 3.1.1.5
   1-Acyl-sn-glycero-3-phosphoethanolamine (n-C14:0) + H2O => sn-Glycero-3-phosphoethanolamine + H+ + tetradecanoate (n-C14:0)  (cytosol)
   Genes: WP_000431841.1 or (ECMP0215661_RS01260 or WP_000487640.1)

167. Lysophospholipase L1 (2-acylglycerophosphoethanolamine, n-C14:1) (LPLIPAL1E141), EC 3.1.1.5
   1-Acyl-sn-glycero-3-phosphoethanolamine (n-C14:1) + H2O => sn-Glycero-3-phosphoethanolamine + H+ + tetradecenoate (n-C14:1)  (cytosol)
   Genes: WP_000431841.1 or (WP_000487640.1 or ECMP0215661_RS01260)

168. Lysophospholipase L1 (2-acylglycerophosphoethanolamine, n-C16:0) (LPLIPAL1E160), EC 3.1.1.5
   1-Acyl-sn-glycero-3-phosphoethanolamine (n-C16:0) + H2O => sn-Glycero-3-phosphoethanolamine + H+ + Hexadecanoate (n-C16:0)  (cytosol)
   Genes: WP_000431841.1 or (WP_000487640.1 or ECMP0215661_RS01260)

169. Lysophospholipase L1 (2-acylglycerophosphoethanolamine, n-C16:1) (LPLIPAL1E161), EC 3.1.1.5
   1-Acyl-sn-glycero-3-phosphoethanolamine (n-C16:1) + H2O => sn-Glycero-3-phosphoethanolamine + H+ + Hexadecenoate (n-C16:1)  (cytosol)
   Genes: WP_000431841.1 or (WP_000487640.1 or ECMP0215661_RS01260)

170. Lysophospholipase L1 (2-acylglycerophosphoethanolamine, n-C18:0) (LPLIPAL1E180), EC 3.1.1.5
   1-Acyl-sn-glycero-3-phosphoethanolamine (n-C18:0) + H2O => sn-Glycero-3-phosphoethanolamine + H+ + octadecanoate (n-C18:0)  (cytosol)
   Genes: WP_000431841.1 or (ECMP0215661_RS01260 or WP_000487640.1)

171. Lysophospholipase L1 (2-acylglycerophosphoethanolamine, n-C18:1) (LPLIPAL1E181), EC 3.1.1.5
   1-Acyl-sn-glycero-3-phosphoethanolamine (n-C18:1) + H2O => sn-Glycero-3-phosphoethanolamine + H+ + octadecenoate (n-C18:1)  (cytosol)
   Genes: WP_000431841.1 or (ECMP0215661_RS01260 or WP_000487640.1)

172. Lysophospholipase L1 (2-acylglycerophosphoglycerol, n-C12:0) (LPLIPAL1G120), EC 3.1.1.5
   1-Acyl-sn-glycero-3-phosphoglycerol (n-C12:0) + H2O => laurate + Glycerophosphoglycerol + H+  (cytosol)
   Genes: WP_000431841.1 or (WP_000487640.1 or ECMP0215661_RS01260)

173. Glycerophosphodiester phosphodiesterase (Glycerophosphoglycerol) (GPDDA4), EC 3.1.4.46
   Glycerophosphoglycerol + H2O => Glycerol 3-phosphate + Glycerol + H+  (cytosol)
   Genes: (WP_000073599.1 or ECMP0215661_RS03475 or WP_000779105.1) or ECMP0215661_RS09215

174. Lysophospholipase L1 (2-acylglycerophosphoglycerol, n-C14:0) (LPLIPAL1G140), EC 3.1.1.5
   1-Acyl-sn-glycero-3-phosphoglycerol (n-C14:0) + H2O => Glycerophosphoglycerol + H+ + tetradecanoate (n-C14:0)  (cytosol)
   Genes: WP_000431841.1 or (ECMP0215661_RS01260 or WP_000487640.1)

175. Lysophospholipase L1 (2-acylglycerophosphoglycerol, n-C14:1) (LPLIPAL1G141), EC 3.1.1.5
   1-Acyl-sn-glycero-3-phosphoglycerol (n-C14:1) + H2O => Glycerophosphoglycerol + H+ + tetradecenoate (n-C14:1)  (cytosol)
   Genes: WP_000431841.1 or (WP_000487640.1 or ECMP0215661_RS01260)

176. Lysophospholipase L1 (2-acylglycerophosphoglycerol, n-C16:0) (LPLIPAL1G160), EC 3.1.1.5
   1-Acyl-sn-glycero-3-phosphoglycerol (n-C16:0) + H2O => Glycerophosphoglycerol + H+ + Hexadecanoate (n-C16:0)  (cytosol)
   Genes: WP_000431841.1 or (ECMP0215661_RS01260 or WP_000487640.1)

177. Lysophospholipase L1 (2-acylglycerophosphoglycerol, n-C16:1) (LPLIPAL1G161), EC 3.1.1.5
   1-Acyl-sn-glycero-3-phosphoglycerol (n-C16:1) + H2O => Glycerophosphoglycerol + H+ + Hexadecenoate (n-C16:1)  (cytosol)
   Genes: WP_000431841.1 or (WP_000487640.1 or ECMP0215661_RS01260)

178. Lysophospholipase L1 (2-acylglycerophosphoglycerol, n-C18:0) (LPLIPAL1G180), EC 3.1.1.5
   1-Acyl-sn-glycero-3-phosphoglycerol (n-C18:0) + H2O => Glycerophosphoglycerol + H+ + octadecanoate (n-C18:0)  (cytosol)
   Genes: WP_000431841.1 or (WP_000487640.1 or ECMP0215661_RS01260)

179. Lysophospholipase L1 (2-acylglycerophosphoglycerol, n-C18:1) (LPLIPAL1G181), EC 3.1.1.5
   1-Acyl-sn-glycero-3-phosphoglycerol (n-C18:1) + H2O => Glycerophosphoglycerol + H+ + octadecenoate (n-C18:1)  (cytosol)
   Genes: WP_000431841.1 or (WP_000487640.1 or ECMP0215661_RS01260)

180. Lysophospholipase L2 (2-acylglycerophosphotidate, n-C12:0) (LPLIPAL2A120), EC 3.1.1.5
   2-dodecanoyl-sn-glycerol 3-phosphate + H2O => laurate + Glycerol 3-phosphate + 2 H+  (cytosol)
   Genes: WP_000431841.1 or (WP_000487640.1 or ECMP0215661_RS01260)

181. Lysophospholipase L2 (2-acylglycerophosphotidate, n-C14:0) (LPLIPAL2A140), EC 3.1.1.5
   2-tetradecanoyl-sn-glycerol 3-phosphate + H2O => Glycerol 3-phosphate + 2 H+ + tetradecanoate (n-C14:0)  (cytosol)
   Genes: WP_000431841.1 or (WP_000487640.1 or ECMP0215661_RS01260)

182. Lysophospholipase L2 (2-acylglycerophosphotidate, n-C14:1) (LPLIPAL2A141), EC 3.1.1.5
   2-tetradec-7-enoyl-sn-glycerol 3-phosphate + H2O => Glycerol 3-phosphate + 2 H+ + tetradecenoate (n-C14:1)  (cytosol)
   Genes: WP_000431841.1 or (WP_000487640.1 or ECMP0215661_RS01260)

183. Lysophospholipase L2 (2-acylglycerophosphotidate, n-C16:0) (LPLIPAL2A160), EC 3.1.1.5
   2-hexadecanoyl-sn-glycerol 3-phosphate + H2O => Glycerol 3-phosphate + 2 H+ + Hexadecanoate (n-C16:0)  (cytosol)
   Genes: WP_000431841.1 or (ECMP0215661_RS01260 or WP_000487640.1)

184. Lysophospholipase L2 (2-acylglycerophosphotidate, n-C16:1) (LPLIPAL2A161), EC 3.1.1.5
   2-hexadec-9-enoyl-sn-glycerol 3-phosphate + H2O => Glycerol 3-phosphate + 2 H+ + Hexadecenoate (n-C16:1)  (cytosol)
   Genes: WP_000431841.1 or (WP_000487640.1 or ECMP0215661_RS01260)

185. Lysophospholipase L2 (2-acylglycerophosphotidate, n-C18:0) (LPLIPAL2A180), EC 3.1.1.5
   2-octadecanoyl-sn-glycerol 3-phosphate + H2O => Glycerol 3-phosphate + 2 H+ + octadecanoate (n-C18:0)  (cytosol)
   Genes: WP_000431841.1 or (ECMP0215661_RS01260 or WP_000487640.1)

186. Lysophospholipase L2 (2-acylglycerophosphotidate, n-C18:1) (LPLIPAL2A181), EC 3.1.1.5
   2-octadec-11-enoyl-sn-glycerol 3-phosphate + H2O => Glycerol 3-phosphate + 2 H+ + octadecenoate (n-C18:1)  (cytosol)
   Genes: WP_000431841.1 or (ECMP0215661_RS01260 or WP_000487640.1)

187. Lysophospholipase L2 (2-acylglycerophosphoethanolamine, n-C12:0) (LPLIPAL2E120), EC 3.1.1.5
   2-Acyl-sn-glycero-3-phosphoethanolamine (n-C12:0) + H2O => laurate + sn-Glycero-3-phosphoethanolamine + H+  (cytosol)
   Genes: WP_000431841.1 or (ECMP0215661_RS01260 or WP_000487640.1)

188. Lysophospholipase L2 (2-acylglycerophosphoethanolamine, n-C14:0) (LPLIPAL2E140), EC 3.1.1.5
   2-Acyl-sn-glycero-3-phosphoethanolamine (n-C14:0) + H2O => sn-Glycero-3-phosphoethanolamine + H+ + tetradecanoate (n-C14:0)  (cytosol)
   Genes: WP_000431841.1 or (WP_000487640.1 or ECMP0215661_RS01260)

189. Lysophospholipase L2 (2-acylglycerophosphoethanolamine, n-C14:1) (LPLIPAL2E141), EC 3.1.1.5
   2-Acyl-sn-glycero-3-phosphoethanolamine (n-C14:1) + H2O => sn-Glycero-3-phosphoethanolamine + H+ + tetradecenoate (n-C14:1)  (cytosol)
   Genes: WP_000431841.1 or (ECMP0215661_RS01260 or WP_000487640.1)

190. Lysophospholipase L2 (2-acylglycerophosphoethanolamine, n-C16:0) (LPLIPAL2E160), EC 3.1.1.5
   2-Acyl-sn-glycero-3-phosphoethanolamine (n-C16:0) + H2O => sn-Glycero-3-phosphoethanolamine + H+ + Hexadecanoate (n-C16:0)  (cytosol)
   Genes: WP_000431841.1 or (WP_000487640.1 or ECMP0215661_RS01260)

191. Lysophospholipase L2 (2-acylglycerophosphoethanolamine, n-C16:1) (LPLIPAL2E161), EC 3.1.1.5
   2-Acyl-sn-glycero-3-phosphoethanolamine (n-C16:1) + H2O => sn-Glycero-3-phosphoethanolamine + H+ + Hexadecenoate (n-C16:1)  (cytosol)
   Genes: WP_000431841.1 or (ECMP0215661_RS01260 or WP_000487640.1)

192. Lysophospholipase L2 (2-acylglycerophosphoethanolamine, n-C18:0) (LPLIPAL2E180), EC 3.1.1.5
   2-Acyl-sn-glycero-3-phosphoethanolamine (n-C18:0) + H2O => sn-Glycero-3-phosphoethanolamine + H+ + octadecanoate (n-C18:0)  (cytosol)
   Genes: WP_000431841.1 or (ECMP0215661_RS01260 or WP_000487640.1)

193. Lysophospholipase L2 (2-acylglycerophosphoethanolamine, n-C18:1) (LPLIPAL2E181), EC 3.1.1.5
   2-Acyl-sn-glycero-3-phosphoethanolamine (n-C18:1) + H2O => sn-Glycero-3-phosphoethanolamine + H+ + octadecenoate (n-C18:1)  (cytosol)
   Genes: WP_000431841.1 or (ECMP0215661_RS01260 or WP_000487640.1)

194. Lysophospholipase L2 (2-acylglycerophosphoglycerol, n-C12:0) (LPLIPAL2G120), EC 3.1.1.5
   2-Acyl-sn-glycero-3-phosphoglycerol (n-C12:0) + H2O => laurate + Glycerophosphoglycerol + H+  (cytosol)
   Genes: WP_000431841.1 or (WP_000487640.1 or ECMP0215661_RS01260)

195. Lysophospholipase L2 (2-acylglycerophosphoglycerol, n-C14:0) (LPLIPAL2G140), EC 3.1.1.5
   2-Acyl-sn-glycero-3-phosphoglycerol (n-C14:0) + H2O => Glycerophosphoglycerol + H+ + tetradecanoate (n-C14:0)  (cytosol)
   Genes: WP_000431841.1 or (WP_000487640.1 or ECMP0215661_RS01260)

196. Lysophospholipase L2 (2-acylglycerophosphoglycerol, n-C14:1) (LPLIPAL2G141), EC 3.1.1.5
   2-Acyl-sn-glycero-3-phosphoglycerol (n-C14:1) + H2O => Glycerophosphoglycerol + H+ + tetradecenoate (n-C14:1)  (cytosol)
   Genes: WP_000431841.1 or (ECMP0215661_RS01260 or WP_000487640.1)

197. Lysophospholipase L2 (2-acylglycerophosphoglycerol, n-C16:0) (LPLIPAL2G160), EC 3.1.1.5
   2-Acyl-sn-glycero-3-phosphoglycerol (n-C16:0) + H2O => Glycerophosphoglycerol + H+ + Hexadecanoate (n-C16:0)  (cytosol)
   Genes: WP_000431841.1 or (WP_000487640.1 or ECMP0215661_RS01260)

198. Lysophospholipase L2 (2-acylglycerophosphoglycerol, n-C16:1) (LPLIPAL2G161), EC 3.1.1.5
   2-Acyl-sn-glycero-3-phosphoglycerol (n-C16:1) + H2O => Glycerophosphoglycerol + H+ + Hexadecenoate (n-C16:1)  (cytosol)
   Genes: WP_000431841.1 or (ECMP0215661_RS01260 or WP_000487640.1)

199. Lysophospholipase L2 (2-acylglycerophosphoglycerol, n-C18:0) (LPLIPAL2G180), EC 3.1.1.5
   2-Acyl-sn-glycero-3-phosphoglycerol (n-C18:0) + H2O => Glycerophosphoglycerol + H+ + octadecanoate (n-C18:0)  (cytosol)
   Genes: WP_000431841.1 or (WP_000487640.1 or ECMP0215661_RS01260)

200. Lysophospholipase L2 (2-acylglycerophosphoglycerol, n-C18:1) (LPLIPAL2G181), EC 3.1.1.5
   2-Acyl-sn-glycero-3-phosphoglycerol (n-C18:1) + H2O => Glycerophosphoglycerol + H+ + octadecenoate (n-C18:1)  (cytosol)
   Genes: WP_000431841.1 or (WP_000487640.1 or ECMP0215661_RS01260)

201. Serine-phosphoethanolamine ethanolaminephosphohydrolase (SERPEAPH)
   H2O + Serine phosphoethanolamine <=> O-phosphonatoethanaminium(1-) + H+ + L-serine  (cytosol)
   Genes: ECMP0215661_RS05205

202. Phosphoethanolamine Cytidyltransferase (PETHCT), EC 2.7.7.14
   CTP + O-phosphonatoethanaminium(1-) + H+ => CDP-ethanolamine(1-) + Diphosphate  (cytosol)
   Genes: ECMP0215661_RS17665

203. Alkyl Acylglycerol Phosphoethanolamine Transferase (AGLPET)
   1-alkyl 2-acylglycerol + CDP-ethanolamine(1-) + H+ => 1-alkyl 2-acylglycerol 3-phosphoethanolamine + CMP + H2O  (cytosol)
   Genes: WP_000964131.1 or ECMP0215661_RS20320

204. S-Adenosyl-L-Methionine:Ethanolamine-Phosphate N-Methyltransferase (r0480), EC 2.1.1.103
   S-Adenosyl-L-methionine + O-phosphonatoethanaminium(1-) <=> N-methylethanolaminium phosphate(1-) + S-Adenosyl-L-homocysteine + H+  (cytosol)
   Genes: WP_000139043.1

205. CTP:N-methylethanolamine-phosphate cytidylyltransferase (MEAPCT)
   N-methylethanolaminium phosphate(1-) + CTP + H+ <=> CDP-N-methylethanolamine + Diphosphate  (cytosol)
   Genes: ECMP0215661_RS06675 or WP_000246135.1